Riboflavin metabolism in Sphingomonas sp. Leaf17
Subsystem of Sphingomonas_sp__Leaf17_SEED_model (roschlec/phdproject), a genome-scale metabolic model of Sphingomonas sp. Leaf17. It holds 9 reactions and 6 genes.
The model file names no subsystems; reactions are grouped by the subsystem or pathway that their identifiers have in BiGG, VMH, KEGG or MetaCyc, so a group may be only a fragment of its pathway.

- D-Ribulose5-phosphate → Formate + H+ + 3-4-dihydroxy-2-butanone4-phosphate in the cytosol_0. D ribulose 5 phosphate formate lyase L 3 4 dihydroxybutan 2 one 4 phosphate forming (EC 4.1.99.12), encoded by (fig|1735683.4.peg.2127 or fig|1735683.4.peg.2910) and (fig|1735683.4.peg.2127 or fig|1735683.4.peg.2910).
- 4--1-D-Ribitylamino-5-aminouracil + 3-4-dihydroxy-2-butanone4-phosphate ⇌ 2 H2O + Phosphate + H+ + 6-7-Dimethyl-8--1-D-ribityllumazine in the cytosol_0. 5 amino 6 D ribitylaminouracil butanedionetransferase (EC 2.5.1.78), encoded by fig|1735683.4.peg.2126.
- H+ + 2 6-7-Dimethyl-8--1-D-ribityllumazine → Riboflavin + 4--1-D-Ribitylamino-5-aminouracil in the cytosol_0. 6 7 Dimethyl 8 1 D ribityllumazine 6 7 dimethyl 8 1 D ribityllumazine 2 3 butanediyltransferase (EC 2.5.1.9), encoded by fig|1735683.4.peg.2128.
- ATP + Riboflavin ⇌ ADP + FMN + H+ in the cytosol_0. ATP:riboflavin 5'-phosphotransferase (EC 2.7.1.26), encoded by fig|1735683.4.peg.940 and fig|1735683.4.peg.940.
- ATP + FMN → PPi + FAD in the cytosol_0. ATP:FMN adenylyltransferase (EC 2.7.7.2), encoded by fig|1735683.4.peg.940 and fig|1735683.4.peg.940.
- 3 H2O + GTP → PPi + Formate + 3 H+ + 2,5-Diamino-6-(5'-phosphoribosylamino)-4-pyrimidineone in the cytosol_0. GTP 7 8 8 9 dihydrolase diphosphate forming (EC 3.5.4.25), encoded by fig|1735683.4.peg.2127 or fig|1735683.4.peg.2910.
- H2O + H+ + 2,5-Diamino-6-(5'-phosphoribosylamino)-4-pyrimidineone → NH3 + 5-Amino-6--5-phosphoribosylaminouracil in the cytosol_0. 2 5 Diamino 6 hydroxy 4 5 phosphoribosylamino pyrimidine 2 aminohydrolase (EC 3.5.4.26), encoded by fig|1735683.4.peg.2129 and fig|1735683.4.peg.2129.
- NADP + 5-Amino-6--5-phosphoribitylaminouracil ⇌ NADPH + H+ + 5-Amino-6--5-phosphoribosylaminouracil in the cytosol_0. 5-amino-6-(5-phosphoribitylamino)uracil:NADP+ 1'-oxidoreductase (EC 1.1.1.193), encoded by fig|1735683.4.peg.2129 or fig|1735683.4.peg.2129.
- 5-Amino-6--5-phosphoribitylaminouracil + H2O → Phosphate + 4--1-D-Ribitylamino-5-aminouracil in the cytosol_0. pyrimidine phosphatase (EC 3.1.3.-, 3.1.3.104), encoded by unknown gene.